AGORA2 Helicobacter pylori Hp P 62: genome-scale metabolic model of Helicobacter pylori Hp P 62 (version 2.01)
AGORA2 reconstructs the metabolism of human-associated microbes: drafts from KBase/ModelSEED refined with the DEMETER pipeline (Heinken et al. 2023, PMID 36658342).

The model has 1287 reactions, 1330 metabolites and 615 genes. Metabolites by compartment: cytoplasm 1108, extracellular 111, periplasm 111.
Reactions are grouped by the subsystem they have in other AGORA2 strains.

Subsystems (reactions, genes):
- Transport, periplasmatic: 213, 0
- Glycerophospholipid metabolism: 149, 34
- Exchange/demand reaction: 126, 104
- Fatty acid synthesis: 99, 6
- Nucleotide interconversion: 52, 29
- Cell wall biosynthesis: 35, 26
- Lipopolysaccharide biosynthesis: 31, 21
- Folate metabolism: 25, 21
- Arginine and proline metabolism: 24, 32
- Glycolysis/gluconeogenesis: 20, 19
- Pentose phosphate pathway: 19, 15
- Ubiquinone and other terpenoid-quinone biosynthesis: 18, 8
- Peptide metabolism: 18, 2
- Xenobiotics metabolism: 18, 10
- Valine, leucine, and isoleucine metabolism: 15, 8
- Citric acid cycle: 15, 14
- Glycine, serine, alanine, and threonine metabolism: 15, 17
- NAD metabolism: 15, 13
- Terpenoid backbone biosynthesis: 14, 9
- Lysine metabolism: 13, 17
- Tryptophan metabolism: 13, 20
- Methionine and cysteine metabolism: 13, 13
- Flavonoid, isoflavonoid, and polyphenol metabolism: 13, 8
- Vitamin B6 metabolism: 12, 13
- CoA synthesis: 11, 11
- Purine synthesis: 11, 6
- Miscellaneous: 11, 16
- Vitamin B2 metabolism: 11, 10
- Purine catabolism: 10, 12
- Fatty acid oxidation: 10, 7
- Vitamin B12 metabolism: 10, 1
- Pyruvate metabolism: 10, 19
- Aminosugar metabolism: 10, 12
- Alanine and aspartate metabolism: 10, 10
- Phenylalanine metabolism: 10, 12
- Pyrimidine synthesis: 9, 11
- Glutathione metabolism: 8, 5
- Biotin metabolism: 8, 8
- Heme synthesis: 8, 8
- Fructose and mannose metabolism: 8, 10
- Pyrimidine catabolism: 7, 6
- Tyrosine metabolism: 7, 7
- Glutamate metabolism: 7, 8
- Thiamine metabolism: 7, 13
- Respiration: 6, 6
- Propanoate metabolism: 6, 9
- Sulfur metabolism: 5, 7
- Pentose and glucuronate interconversions: 5, 6
- Urea cycle: 5, 8
- Nucleotide sugar metabolism: 4, 2
- Phenylpropanoid biosynthesis: 4, 2
- Drug metabolism: 4, 1
- Cholesterol metabolism: 4, 3
- O-glycan degradation: 4, 1
- Vitamin A metabolism: 4, 5
- Beta-alanine metabolism: 3, 4
- N-glycan degradation: 3, 3
- Galactose metabolism: 3, 7
- Bile acid metabolism: 3, 1
- Tetrahydrobiopterin metabolism: 3, 3
- Methane metabolism: 3, 2
- Inositol phosphate metabolism: 3, 4
- ROS detoxification: 3, 7
- Zeatin biosynthesis: 2, 2
- Aminobenzoate degradation: 2, 2
- Nucleotide salvage pathway: 2, 3
- Atrazine degradation: 2, 2
- Oxidative phosphorylation: 2, 3
- tRNA Charging: 2, 3
- Glyoxylate and dicarboxylate metabolism: 2, 1
- Selenoamino acid metabolism: 2, 2
- Histidine metabolism: 2, 3
- Taurine and hypotaurine metabolism: 2, 4
- Histone phosphorylation: 2, 4
- Limonene and pinene degradation: 2, 2
- Unassigned: 2, 1
- Ascorbate and aldarate metabolism: 1, 2
- Benzoate degradation: 1, 1
- Butanoate metabolism: 1, 2
- Carbon fixation pathways in prokaryotes: 1, 2
- Plant polysaccharide degradation: 1, 1
- Steroid metabolism: 1, 1
- Transport, extracellular: 1, 0
- C5-branched dibasic acid metabolism: 1, 2
- Squalene and cholesterol synthesis: 1, 1
- Geraniol degradation: 1, 2
- Sphingolipid metabolism: 1, 1
- Naphthalene degradation: 1, 1
- Cyanoamino acid metabolism: 1, 2
- Starch and sucrose metabolism: 1, 1
- Isoquinoline alkaloid biosynthesis: 1, 1
- Others: 1, 2
- Bile acid synthesis: 1, 2
- Reactions with no subsystem: 1, 0